Sphingolipid metabolism in Escherichia coli APEC O78
Subsystem of AGORA2 Escherichia coli APEC O78, a genome-scale metabolic model of Escherichia coli APEC O78, version 2.01. It holds 10 reactions and 6 genes.

1. N-Acetyl-D-galactosaminyl-(N-acetylneuraminyl)-D-galactosyl-D-glucosylceramide Hydrolase
   N-Acetyl-D-galactosaminyl-1,4-beta-N-acetylneuraminyl-2,3-alpha-D- galactosyl-1,4-beta-D-glucosylceramide + H2O ⇌ N-acetylneuraminate + GA2  (cytosol)
   Genes: WP_000871517.1

2. (N-Acetylneuraminyl)-D-galactosyl-D-glucosylceramide hydrolase
   beta-D-Galactosyl-1,4-beta-D-glucosylceramide + N-acetylneuraminate ⇌ alpha-N-acetylneuraminosyl-(2->3)-beta-D-galactosyl-(1->4)-beta-D-glucosylceramide(1-) + H2O  (cytosol)
   Genes: WP_000871517.1

3. beta-D-Galactosyl-1,4-beta-D-glucosylceramide galactohydrolase
   beta-D-Galactosyl-1,4-beta-D-glucosylceramide + H2O ⇌ D-Galactose + D-glucosyl-N-acylsphingosine  (cytosol)
   Genes: APECO78_RS05430

4. beta-D-Galactosyl-1,4-beta-D-glucosylceramide galactohydrolase
   beta-D-Galactosyl-1,4-beta-D-glucosylceramide + H2O ⇌ beta D-Galactose + D-glucosyl-N-acylsphingosine  (cytosol)
   Genes: APECO78_RS05430

5. Sialidase, Cytosol (Neu2)
   N-acetylneuraminosyl-D-galactosyl-N-acetyl-D-galactosaminyl-(N-acetylneuraminosyl)-D-galactosyl-D-glucosylceramide dianion + H2O → N-acetylneuraminate + ganglioside GM1  (cytosol)
   Genes: WP_000871517.1

6. Serine C-Palmitoyltransferase, EC 2.3.1.50
   H+ + Palmitoyl-CoA (n-C16:0CoA) + L-serine → (2S)-1-hydroxy-3-oxooctadecan-2-aminium + CO2 + CoA  (cytosol)
   Genes: WP_000184822.1
   KEGG R01281; MetaNetX MNXR104347

7. S-Adenosyl-L-Methionine:Methylethanolamine Phosphate N-Methyltransferase, EC 2.1.1.103
   N-methylethanolaminium phosphate(1-) + S-Adenosyl-L-methionine ⇌ Phosphodimethylethanolamine + S-Adenosyl-L-homocysteine + 2 H+  (cytosol)
   Genes: WP_000139062.1
   KEGG R06868; MetaNetX MNXR105385

8. S-Adenosyl-L-Methionine:Phosphodimethylethanolamine N-Methyltransferase, EC 2.1.1.103
   Phosphodimethylethanolamine + S-Adenosyl-L-methionine ⇌ S-Adenosyl-L-homocysteine + choline phosphate(1-)  (cytosol)
   Genes: WP_000139062.1
   KEGG R06869; MetaNetX MNXR105386

9. Sphingomyelin Phosphodiesterase, EC 3.1.4.12
   H2O + sphingomyelin betaine → choline phosphate(1-) + N-acylsphingosine + H+  (cytosol)
   Genes: APECO78_RS02120

10. Sphingomyelin Synthase (Homo Sapiens)
   N-acylsphingosine + Phosphatidylcholine → diglyceride + sphingomyelin betaine  (cytosol)
   Genes: WP_000461657.1
   MetaNetX MNXR104453